guanine and guanosine salvage in an organism or community that the file does not name
Subsystem of Leptolyngbya_sp.O-77 (paromita98/RECONSTRUCTION-OF-GENOME-SCALE-METABOLIC-MODEL), a genome-scale metabolic model of an organism or community that the file does not name. It holds 18 reactions and 2 genes.

1. Adenosine:phosphate alpha-D-ribosyltransferase, EC 2.4.2.1
   Phosphate + Adenosine ⇌ Adenine + Ribose 1-phosphate  (cytosol)
   Genes: NZ_AP017367_1_1898637_1899503

2. AMP:diphosphate phospho-D-ribosyltransferase, EC 2.4.2.7
   Adenine + PRPP → PPi + H+ + AMP  (cytosol)
   Genes: NZ_AP017367_1_1207326_1206817

3. Deoxyadenosine:orthophosphate ribosyltransferase, EC 2.4.2.1
   Phosphate + Deoxyadenosine ⇌ Adenine + deoxyribose-1-phosphate  (cytosol)
   Genes: NZ_AP017367_1_1898637_1899503

4. Deoxyguanosine:orthophosphate ribosyltransferase, EC 2.4.2.1
   Phosphate + Deoxyguanosine ⇌ Guanine + deoxyribose-1-phosphate  (cytosol)
   Genes: NZ_AP017367_1_1898637_1899503

5. GMP:diphosphate 5-phospho-alpha-D-ribosyltransferase, EC 2.4.2.7
   PRPP + Guanine → PPi + H+ + GMP  (cytosol)
   Genes: NZ_AP017367_1_1207326_1206817

6. guanosine:phosphate alpha-D-ribosyltransferase, EC 2.4.2.1
   Phosphate + Guanosine ⇌ Ribose 1-phosphate + Guanine  (cytosol)
   Genes: NZ_AP017367_1_1898637_1899503

7. inosine:phosphate alpha-D-ribosyltransferase, EC 2.4.2.1
   Phosphate + Inosine ⇌ Ribose 1-phosphate + HYXN  (cytosol)
   Genes: NZ_AP017367_1_1898637_1899503

8. IMP:diphosphate phospho-D-ribosyltransferase, EC 2.4.2.8
   PRPP + HYXN → PPi + H+ + IMP  (cytosol)

9. Deoxyinosine:orthophosphate ribosyltransferase, EC 2.4.2.1
   Phosphate + Deoxyinosine ⇌ HYXN + deoxyribose-1-phosphate  (cytosol)
   Genes: NZ_AP017367_1_1898637_1899503

10. deoxyuridine:orthophosphate 2-deoxy-D-ribosyltransferase, EC 2.4.2.1
   Phosphate + Deoxyuridine ⇌ Uracil + deoxyribose-1-phosphate  (cytosol)
   Genes: NZ_AP017367_1_1898637_1899503

11. purine-nucleoside:phosphate ribosyltransferase, EC 2.4.2.1
   Phosphate + Nebularine ⇌ Ribose 1-phosphate + Purine  (cytosol)
   Genes: NZ_AP017367_1_1898637_1899503

12. N-Ribosylnicotinamide:orthophosphate ribosyltransferase, EC 2.4.2.1
   Phosphate + N-Ribosylnicotinamide → H+ + Ribose 1-phosphate + Nicotinamide  (cytosol)
   Genes: NZ_AP017367_1_1898637_1899503

13. Nicotinate D-ribonucleoside:orthophosphate ribosyltransferase, EC 2.4.2.1
   Phosphate + Nicotinate D-ribonucleoside → H+ + Ribose 1-phosphate + Niacin  (cytosol)
   Genes: NZ_AP017367_1_1898637_1899503

14. Xanthosine:orthophosphate ribosyltransferase, EC 2.4.2.1
   Phosphate + Xanthosine → Ribose 1-phosphate + XAN  (cytosol)
   Genes: NZ_AP017367_1_1898637_1899503

15. XMP:pyrophosphate phosphoribosyltransferase, EC 2.4.2.8
   PRPP + XAN → PPi + H+ + XMP  (cytosol)

16. 6-thioinosine 5'-monophosphate:diphosphate phospho-D-ribosyltransferase, EC 2.4.2.8
   PRPP + Mercaptopurine ⇌ PPi + 6-Thioinosine 5'-monophosphate  (cytosol)

17. 6-methylthiopurine 5'-monophosphate ribonucleotide:diphosphate phospho-D-ribosyltransferase, EC 2.4.2.8
   PRPP + 6-Methylmercaptopurine → PPi + 6-Methylthioinosine-5'-monophosphate  (cytosol)

18. 6-thioguanosine monophosphate:diphosphate phospho-D-ribosyltransferase, EC 2.4.2.8
   PRPP + Thioguanine ⇌ PPi + 6-Thioguanosine monophosphate  (cytosol)